1431450.3 (emmamglass/Bacterial_Pathogens_GENRE_Database): Inositol phosphate metabolism
Organism: Helicobacter pylori PMSS1
3 reactions and 1 gene.
The model file names no subsystems; reactions are grouped by the subsystem or pathway that their identifiers have in BiGG, VMH, KEGG or MetaCyc, so a group may be only a fragment of its pathway.
The model names genes by KEGG entries, such as bsau:DWV08_14330. These are probably homologs, not this organism's own genes.

1. D-Chiro-Inositol:Nad+ Oxidoreductase (rxn16798_c), EC 1.1.1.18, 1.1.1.369
   (+)-chiro-inositol + NAD ⇌ (2R,3R,4S,5S,6R)-2,3,4,5,6-pentahydroxycyclohexanone + NADH + H+  (cytosol)
   Genes: bsau:DWV08_14330

2. CDPdiacylglycerol:myo-inositol 3-phosphatidyltransferase (rxn06046_c), EC 2.7.8.11
   L-Inositol + CDP-diacylglycerol ⇌ 1-Phosphatidyl-myo-inositol + CMP + H+  (cytosol)

3. 1-Phosphatidyl-D-myo-inositol inositolphosphohydrolase (rxn06362_c), EC 3.1.4.3, 4.6.1.13
   1-Phosphatidyl-myo-inositol + H2O ⇌ Inositol 1-phosphate + H+ + 1,2-Diacyl-sn-glycerol  (cytosol)